Transport, lysosomal in Homo sapiens
Subsystem of iPSC_DA (opencobra/cobratoolbox), a genome-scale metabolic model of Homo sapiens. It holds 125 reactions and 28 genes.

1. N-Acetyl-Galactosamine Lysosomal Efflux (ACGALtly)
   N-Acetyl-D-Galactosamine [lysosome] → N-Acetyl-D-Galactosamine [cytosol]

2. N-Acetyl-Glucosamine Lysosomal Efflux (ACGAMtly)
   N-Acetyl-D-Glucosamine [lysosome] → N-Acetyl-D-Glucosamine [cytosol]

3. N-Acetylneuraminate Transport into Lysososme (ACNAMlt)
   H+ [cytosol] + N-Acetylneuraminate [cytosol] ⇌ H+ [lysosome] + N-Acetylneuraminate [lysosome]
   Genes: SLC17A5

4. L-Alanine Reversible Transport via Proton Symport, Lysosomal (ALAt2rL)
   H+ [lysosome] + L-Alanine [lysosome] ⇌ H+ [cytosol] + L-Alanine [cytosol]
   Genes: SLC36A1

5. V-Type ATPase, H+ Transporting, Lysosomal (ATPasel), EC 3.6.3.14
   H2O [cytosol] + ATP [cytosol] → ADP [cytosol] + Orthophosphate [cytosol] + H+ [lysosome]
   Genes: (ATP6V0A4 and ATP6V0B and ATP6V0C and ATP6V0E1 and ATP6V0D2 or ATP6V0A4 and ATP6V0B and ATP6V0C and ATP6V0E1 and ATP6V0D1 or ATP6V0B and ATP6V0C and ATP6V0E1 and ATP6V0A1 and ATP6V0D2 or ATP6V0B and ATP6V0C and ATP6V0E1 and ATP6V0A1 and ATP6V0D1 or ATP6V0B and ATP6V0C and ATP6V0E1 and ATP6V0A4 and ATP6V0D2 or ATP6V0B and ATP6V0C and ATP6V0E1 and TCIRG1 and ATP6V0D1 or ATP6V0B and ATP6V0C and ATP6V0E1 and ATP6V0D2 and ATP6V0A4 or ATP6V0B and ATP6V0C and ATP6V0E1 and ATP6V0D1 and ATP6V0A2 or ATP6V0B and ATP6V0C and ATP6V0E1 and TCIRG1 and ATP6V0D2 or ATP6V0B and ATP6V0C and ATP6V0E1 and ATP6V0A4 and ATP6V0D1 or ATP6V0B and ATP6V0C and ATP6V0E1 and ATP6V0D2 and ATP6V0A2 or ATP6V0B and ATP6V0C and ATP6V0E1 and ATP6V0D1 and ATP6V0A4 or ATP6V0B and ATP6V0C and ATP6V0E1 and TCIRG1 and ATP6V0D2 or ATP6V0B and ATP6V0C and ATP6V0E1 and TCIRG1 and ATP6V0D1) and (ATP6V1D and ATP6V1F and ATP6V1E1 and ATP6V1C2 and ATP6V1A and ATP6V1H and ATP6V1G1 and ATP6V1B2 or ATP6V1D and ATP6V1F and ATP6V1G3 and ATP6V1C2 and ATP6V1B1 and ATP6V1E2 and ATP6V1H and ATP6V1A or ATP6V1D and ATP6V1H and ATP6V1F and ATP6V1G2 and ATP6V1E2 and ATP6V1A and ATP6V1B2 and ATP6V1C1 or ATP6V1D and ATP6V1F and ATP6V1C2 and ATP6V1G2 and ATP6V1A and ATP6V1E2 and ATP6V1H and ATP6V1B2 or ATP6V1D and ATP6V1F and ATP6V1G2 and ATP6V1H and ATP6V1E1 and ATP6V1C1 and ATP6V1A and ATP6V1B2 or ATP6V1D and ATP6V1H and ATP6V1F and ATP6V1G2 and ATP6V1E1 and ATP6V1A and ATP6V1C1 and ATP6V1B2 or ATP6V1D and ATP6V1H and ATP6V1F and ATP6V1G3 and ATP6V1E1 and ATP6V1B1 and ATP6V1A and ATP6V1C1 or ATP6V1D and ATP6V1F and ATP6V1C2 and ATP6V1E2 and ATP6V1G3 and ATP6V1H and ATP6V1A and ATP6V1B2 or ATP6V1D and ATP6V1F and ATP6V1G3 and ATP6V1E1 and ATP6V1B1 and ATP6V1A and ATP6V1H and ATP6V1C1 or ATP6V1D and ATP6V1F and ATP6V1H and ATP6V1E1 and ATP6V1C2 and ATP6V1G2 and ATP6V1B1 and ATP6V1A or ATP6V1D and ATP6V1F and ATP6V1G2 and ATP6V1C1 and ATP6V1A and ATP6V1E2 and ATP6V1H and ATP6V1B2 or ATP6V1D and ATP6V1H and ATP6V1F and ATP6V1A and ATP6V1E2 and ATP6V1G1 and ATP6V1C1 and ATP6V1B2 or ATP6V1D and ATP6V1H and ATP6V1F and ATP6V1G2 and ATP6V1C2 and ATP6V1B1 and ATP6V1E2 and ATP6V1A or ATP6V1D and ATP6V1F and ATP6V1G2 and ATP6V1B1 and ATP6V1E1 and ATP6V1C1 and ATP6V1A and ATP6V1H or ATP6V1D and ATP6V1F and ATP6V1E2 and ATP6V1G3 and ATP6V1H and ATP6V1A and ATP6V1B2 and ATP6V1C1 or ATP6V1D and ATP6V1H and ATP6V1F and ATP6V1G2 and ATP6V1E2 and ATP6V1C1 and ATP6V1A and ATP6V1B2 or ATP6V1D and ATP6V1F and ATP6V1H and ATP6V1E1 and ATP6V1B1 and ATP6V1A and ATP6V1G3 and ATP6V1C1 or ATP6V1D and ATP6V1H and ATP6V1F and ATP6V1G2 and ATP6V1E1 and ATP6V1C1 and ATP6V1B1 and ATP6V1A or ATP6V1D and ATP6V1F and ATP6V1E1 and ATP6V1A and ATP6V1H and ATP6V1G3 and ATP6V1C1 and ATP6V1B2 or ATP6V1D and ATP6V1H and ATP6V1F and ATP6V1G2 and ATP6V1B1 and ATP6V1E2 and ATP6V1C1 and ATP6V1A or ATP6V1D and ATP6V1F and ATP6V1G2 and ATP6V1E2 and ATP6V1H and ATP6V1A and ATP6V1B2 and ATP6V1C1 or ATP6V1D and ATP6V1H and ATP6V1F and ATP6V1B1 and ATP6V1A and ATP6V1E2 and ATP6V1G1 and ATP6V1C1 or ATP6V1D and ATP6V1H and ATP6V1F and ATP6V1G2 and ATP6V1B1 and ATP6V1E2 and ATP6V1C1 and ATP6V1A or ATP6V1D and ATP6V1F and ATP6V1G3 and ATP6V1C2 and ATP6V1B1 and ATP6V1A and ATP6V1E2 and ATP6V1H or ATP6V1D and ATP6V1F and ATP6V1C2 and ATP6V1B1 and ATP6V1E2 and ATP6V1G3 and ATP6V1H and ATP6V1A or ATP6V1D and ATP6V1F and ATP6V1G2 and ATP6V1B1 and ATP6V1H and ATP6V1E1 and ATP6V1A and ATP6V1C1 or ATP6V1D and ATP6V1H and ATP6V1F and ATP6V1G3 and ATP6V1E1 and ATP6V1C1 and ATP6V1A and ATP6V1B2 or ATP6V1D and ATP6V1H and ATP6V1F and ATP6V1G3 and ATP6V1E2 and ATP6V1A and ATP6V1B2 and ATP6V1C1 or ATP6V1D and ATP6V1F and ATP6V1G3 and ATP6V1E1 and ATP6V1A and ATP6V1H and ATP6V1C1 and ATP6V1B2 or ATP6V1D and ATP6V1H and ATP6V1F and ATP6V1B1 and ATP6V1E2 and ATP6V1G3 and ATP6V1C1 and ATP6V1A or ATP6V1D and ATP6V1F and ATP6V1E2 and ATP6V1G3 and ATP6V1H and ATP6V1C1 and ATP6V1A and ATP6V1B2 or ATP6V1D and ATP6V1F and ATP6V1C2 and ATP6V1G2 and ATP6V1B1 and ATP6V1E2 and ATP6V1H and ATP6V1A or ATP6V1D and ATP6V1H and ATP6V1F and ATP6V1G3 and ATP6V1E1 and ATP6V1C2 and ATP6V1A and ATP6V1B2 or ATP6V1D and ATP6V1H and ATP6V1F and ATP6V1C2 and ATP6V1A and ATP6V1E2 and ATP6V1G1 and ATP6V1B2 or ATP6V1D and ATP6V1F and ATP6V1C1 and ATP6V1G2 and ATP6V1A and ATP6V1E2 and ATP6V1H and ATP6V1B2 or ATP6V1D and ATP6V1F and ATP6V1G3 and ATP6V1B1 and ATP6V1E2 and ATP6V1H and ATP6V1C1 and ATP6V1A or ATP6V1D and ATP6V1H and ATP6V1F and ATP6V1E1 and ATP6V1G2 and ATP6V1B1 and ATP6V1A and ATP6V1C1 or ATP6V1D and ATP6V1F and ATP6V1H and ATP6V1G3 and ATP6V1E1 and ATP6V1C2 and ATP6V1A and ATP6V1B2 or ATP6V1D and ATP6V1H and ATP6V1F and ATP6V1E1 and ATP6V1C1 and ATP6V1A and ATP6V1G3 and ATP6V1B2 or ATP6V1D and ATP6V1H and ATP6V1F and ATP6V1G2 and ATP6V1E2 and ATP6V1C1 and ATP6V1A and ATP6V1B2 or ATP6V1D and ATP6V1F and ATP6V1G2 and ATP6V1H and ATP6V1E1 and ATP6V1A and ATP6V1B2 and ATP6V1C1 or ATP6V1D and ATP6V1F and ATP6V1G2 and ATP6V1E1 and ATP6V1C1 and ATP6V1A and ATP6V1H and ATP6V1B2 or ATP6V1D and ATP6V1F and ATP6V1G2 and ATP6V1E2 and ATP6V1H and ATP6V1A and ATP6V1B2 and ATP6V1C1 or ATP6V1D and ATP6V1F and ATP6V1G3 and ATP6V1E1 and ATP6V1C1 and ATP6V1A and ATP6V1H and ATP6V1B2 or ATP6V1D and ATP6V1F and ATP6V1G3 and ATP6V1E2 and ATP6V1H and ATP6V1C1 and ATP6V1A and ATP6V1B2 or ATP6V1D and ATP6V1F and ATP6V1E1 and ATP6V1C1 and ATP6V1A and ATP6V1H and ATP6V1G1 and ATP6V1B2 or ATP6V1D and ATP6V1F and ATP6V1G2 and ATP6V1B1 and ATP6V1H and ATP6V1E1 and ATP6V1C1 and ATP6V1A or ATP6V1D and ATP6V1F and ATP6V1E1 and ATP6V1C2 and ATP6V1A and ATP6V1H and ATP6V1G3 and ATP6V1B2 or ATP6V1D and ATP6V1H and ATP6V1F and ATP6V1E1 and ATP6V1C2 and ATP6V1A and ATP6V1G1 and ATP6V1B2 or ATP6V1D and ATP6V1F and ATP6V1G3 and ATP6V1B1 and ATP6V1E2 and ATP6V1H and ATP6V1A and ATP6V1C1 or ATP6V1D and ATP6V1F and ATP6V1H and ATP6V1G3 and ATP6V1E1 and ATP6V1B1 and ATP6V1A and ATP6V1C1 or ATP6V1D and ATP6V1F and ATP6V1H and ATP6V1E1 and ATP6V1A and ATP6V1G3 and ATP6V1C1 and ATP6V1B2 or ATP6V1D and ATP6V1F and ATP6V1A and ATP6V1E2 and ATP6V1H and ATP6V1G1 and ATP6V1C1 and ATP6V1B2 or ATP6V1D and ATP6V1F and ATP6V1G2 and ATP6V1B1 and ATP6V1E2 and ATP6V1H and ATP6V1C1 and ATP6V1A or ATP6V1D and ATP6V1F and ATP6V1H and ATP6V1G3 and ATP6V1E1 and ATP6V1C1 and ATP6V1B1 and ATP6V1A or ATP6V1D and ATP6V1H and ATP6V1F and ATP6V1E1 and ATP6V1C2 and ATP6V1G2 and ATP6V1A and ATP6V1B2 or ATP6V1D and ATP6V1F and ATP6V1G2 and ATP6V1B1 and ATP6V1H and ATP6V1E1 and ATP6V1A and ATP6V1C1 or ATP6V1D and ATP6V1F and ATP6V1C2 and ATP6V1A and ATP6V1E2 and ATP6V1H and ATP6V1G1 and ATP6V1B2 or ATP6V1D and ATP6V1H and ATP6V1F and ATP6V1E1 and ATP6V1C1 and ATP6V1A and ATP6V1G1 and ATP6V1B2 or ATP6V1D and ATP6V1H and ATP6V1F and ATP6V1B1 and ATP6V1G3 and ATP6V1E1 and ATP6V1C1 and ATP6V1A or ATP6V1D and ATP6V1H and ATP6V1F and ATP6V1C1 and ATP6V1B1 and ATP6V1A and ATP6V1E2 and ATP6V1G1 or ATP6V1D and ATP6V1F and ATP6V1E1 and ATP6V1C2 and ATP6V1B1 and ATP6V1A and ATP6V1H and ATP6V1G3 or ATP6V1D and ATP6V1H and ATP6V1F and ATP6V1G2 and ATP6V1B1 and ATP6V1E2 and ATP6V1A and ATP6V1C1 or ATP6V1D and ATP6V1H and ATP6V1F and ATP6V1C2 and ATP6V1B1 and ATP6V1A and ATP6V1E2 and ATP6V1G1 or ATP6V1D and ATP6V1F and ATP6V1H and ATP6V1E1 and ATP6V1C2 and ATP6V1A and ATP6V1G3 and ATP6V1B2 or ATP6V1D and ATP6V1F and ATP6V1C2 and ATP6V1A and ATP6V1E2 and ATP6V1H and ATP6V1G3 and ATP6V1B2 or ATP6V1D and ATP6V1F and ATP6V1G2 and ATP6V1H and ATP6V1E1 and ATP6V1A and ATP6V1B2 and ATP6V1C1 or ATP6V1D and ATP6V1F and ATP6V1G2 and ATP6V1H and ATP6V1E1 and ATP6V1C2 and ATP6V1A and ATP6V1B2 or ATP6V1D and ATP6V1F and ATP6V1G3 and ATP6V1C2 and ATP6V1A and ATP6V1E2 and ATP6V1H and ATP6V1B2 or ATP6V1D and ATP6V1F and ATP6V1E1 and ATP6V1C1 and ATP6V1A and ATP6V1H and ATP6V1G3 and ATP6V1B2 or ATP6V1D and ATP6V1H and ATP6V1F and ATP6V1G3 and ATP6V1B1 and ATP6V1E2 and ATP6V1C1 and ATP6V1A or ATP6V1D and ATP6V1F and ATP6V1H and ATP6V1C2 and ATP6V1B1 and ATP6V1A and ATP6V1E2 and ATP6V1G1 or ATP6V1D and ATP6V1H and ATP6V1F and ATP6V1E2 and ATP6V1G3 and ATP6V1A and ATP6V1B2 and ATP6V1C1 or ATP6V1D and ATP6V1H and ATP6V1F and ATP6V1C2 and ATP6V1E2 and ATP6V1G3 and ATP6V1A and ATP6V1B2 or ATP6V1D and ATP6V1F and ATP6V1B1 and ATP6V1G1 and ATP6V1H and ATP6V1E1 and ATP6V1C1 and ATP6V1A or ATP6V1D and ATP6V1H and ATP6V1F and ATP6V1E1 and ATP6V1C1 and ATP6V1B1 and ATP6V1A and ATP6V1G1 or ATP6V1D and ATP6V1F and ATP6V1G2 and ATP6V1B1 and ATP6V1A and ATP6V1E2 and ATP6V1H and ATP6V1C1 or ATP6V1D and ATP6V1F and ATP6V1H and ATP6V1G3 and ATP6V1E1 and ATP6V1C2 and ATP6V1B1 and ATP6V1A or ATP6V1D and ATP6V1F and ATP6V1B1 and ATP6V1G1 and ATP6V1H and ATP6V1E1 and ATP6V1A and ATP6V1C1 or ATP6V1D and ATP6V1F and ATP6V1G1 and ATP6V1H and ATP6V1E1 and ATP6V1A and ATP6V1B2 and ATP6V1C1 or ATP6V1D and ATP6V1F and ATP6V1E1 and ATP6V1C2 and ATP6V1B1 and ATP6V1A and ATP6V1H and ATP6V1G1 or ATP6V1D and ATP6V1H and ATP6V1F and ATP6V1G2 and ATP6V1C2 and ATP6V1E2 and ATP6V1A and ATP6V1B2 or ATP6V1D and ATP6V1F and ATP6V1E1 and ATP6V1C2 and ATP6V1G2 and ATP6V1B1 and ATP6V1A and ATP6V1H or ATP6V1D and ATP6V1F and ATP6V1B1 and ATP6V1E2 and ATP6V1G3 and ATP6V1H and ATP6V1A and ATP6V1C1 or ATP6V1D and ATP6V1F and ATP6V1B1 and ATP6V1G3 and ATP6V1E1 and ATP6V1C1 and ATP6V1A and ATP6V1H or ATP6V1D and ATP6V1H and ATP6V1F and ATP6V1G3 and ATP6V1C2 and ATP6V1B1 and ATP6V1E2 and ATP6V1A or ATP6V1D and ATP6V1H and ATP6V1F and ATP6V1E1 and ATP6V1B1 and ATP6V1A and ATP6V1G3 and ATP6V1C1 or ATP6V1D and ATP6V1H and ATP6V1F and ATP6V1G3 and ATP6V1E2 and ATP6V1C1 and ATP6V1A and ATP6V1B2 or ATP6V1D and ATP6V1F and ATP6V1E1 and ATP6V1B1 and ATP6V1A and ATP6V1H and ATP6V1G1 and ATP6V1C1 or ATP6V1D and ATP6V1F and ATP6V1G2 and ATP6V1C2 and ATP6V1B1 and ATP6V1E2 and ATP6V1H and ATP6V1A or ATP6V1D and ATP6V1F and ATP6V1H and ATP6V1E1 and ATP6V1C1 and ATP6V1A and ATP6V1G3 and ATP6V1B2 or ATP6V1D and ATP6V1F and ATP6V1C2 and ATP6V1G2 and ATP6V1E2 and ATP6V1H and ATP6V1A and ATP6V1B2 or ATP6V1D and ATP6V1F and ATP6V1G2 and ATP6V1B1 and ATP6V1E2 and ATP6V1H and ATP6V1A and ATP6V1C1 or ATP6V1D and ATP6V1H and ATP6V1F and ATP6V1E1 and ATP6V1A and ATP6V1G1 and ATP6V1C1 and ATP6V1B2 or ATP6V1D and ATP6V1F and ATP6V1G2 and ATP6V1B1 and ATP6V1A and ATP6V1E2 and ATP6V1H and ATP6V1C1 or ATP6V1D and ATP6V1F and ATP6V1G2 and ATP6V1B1 and ATP6V1H and ATP6V1E1 and ATP6V1C1 and ATP6V1A or ATP6V1D and ATP6V1H and ATP6V1F and ATP6V1G2 and ATP6V1E1 and ATP6V1C1 and ATP6V1A and ATP6V1B2 or ATP6V1D and ATP6V1F and ATP6V1G2 and ATP6V1H and ATP6V1E1 and ATP6V1C1 and ATP6V1A and ATP6V1B2 or ATP6V1D and ATP6V1F and ATP6V1G3 and ATP6V1C1 and ATP6V1A and ATP6V1E2 and ATP6V1H and ATP6V1B2 or ATP6V1D and ATP6V1H and ATP6V1F and ATP6V1G3 and ATP6V1E1 and ATP6V1A and ATP6V1C1 and ATP6V1B2 or ATP6V1D and ATP6V1F and ATP6V1G2 and ATP6V1C2 and ATP6V1A and ATP6V1E2 and ATP6V1H and ATP6V1B2 or ATP6V1D and ATP6V1F and ATP6V1G3 and ATP6V1E2 and ATP6V1H and ATP6V1A and ATP6V1B2 and ATP6V1C1 or ATP6V1D and ATP6V1F and ATP6V1G2 and ATP6V1E1 and ATP6V1A and ATP6V1H and ATP6V1B2 and ATP6V1C1 or ATP6V1D and ATP6V1F and ATP6V1G2 and ATP6V1B1 and ATP6V1E1 and ATP6V1A and ATP6V1H and ATP6V1C1 or ATP6V1D and ATP6V1F and ATP6V1H and ATP6V1C2 and ATP6V1A and ATP6V1E2 and ATP6V1G1 and ATP6V1B2 or ATP6V1D and ATP6V1F and ATP6V1G3 and ATP6V1C1 and ATP6V1B1 and ATP6V1A and ATP6V1E2 and ATP6V1H or ATP6V1D and ATP6V1H and ATP6V1F and ATP6V1G2 and ATP6V1B1 and ATP6V1E2 and ATP6V1A and ATP6V1C1 or ATP6V1D and ATP6V1F and ATP6V1G3 and ATP6V1A and ATP6V1E2 and ATP6V1H and ATP6V1C1 and ATP6V1B2 or ATP6V1D and ATP6V1F and ATP6V1G3 and ATP6V1E1 and ATP6V1C1 and ATP6V1B1 and ATP6V1A and ATP6V1H or ATP6V1D and ATP6V1H and ATP6V1F and ATP6V1G3 and ATP6V1E1 and ATP6V1C2 and ATP6V1B1 and ATP6V1A or ATP6V1D and ATP6V1F and ATP6V1H and ATP6V1G3 and ATP6V1E1 and ATP6V1A and ATP6V1C1 and ATP6V1B2 or ATP6V1D and ATP6V1H and ATP6V1F and ATP6V1G2 and ATP6V1E2 and ATP6V1A and ATP6V1B2 and ATP6V1C1 or ATP6V1D and ATP6V1F and ATP6V1H and ATP6V1B1 and ATP6V1A and ATP6V1E2 and ATP6V1G1 and ATP6V1C1 or ATP6V1D and ATP6V1F and ATP6V1H and ATP6V1G3 and ATP6V1E1 and ATP6V1C1 and ATP6V1A and ATP6V1B2 or ATP6V1D and ATP6V1F and ATP6V1E1 and ATP6V1C2 and ATP6V1G2 and ATP6V1A and ATP6V1H and ATP6V1B2 or ATP6V1D and ATP6V1F and ATP6V1C1 and ATP6V1G2 and ATP6V1B1 and ATP6V1A and ATP6V1E2 and ATP6V1H or ATP6V1D and ATP6V1H and ATP6V1F and ATP6V1G3 and ATP6V1C2 and ATP6V1E2 and ATP6V1A and ATP6V1B2 or ATP6V1D and ATP6V1F and ATP6V1H and ATP6V1E1 and ATP6V1C2 and ATP6V1B1 and ATP6V1A and ATP6V1G3 or ATP6V1D and ATP6V1H and ATP6V1F and ATP6V1E1 and ATP6V1C2 and ATP6V1B1 and ATP6V1A and ATP6V1G1 or ATP6V1D and ATP6V1F and ATP6V1C1 and ATP6V1A and ATP6V1E2 and ATP6V1H and ATP6V1G3 and ATP6V1B2 or ATP6V1D and ATP6V1F and ATP6V1E1 and ATP6V1A and ATP6V1H and ATP6V1G1 and ATP6V1C1 and ATP6V1B2 or ATP6V1D and ATP6V1H and ATP6V1F and ATP6V1G2 and ATP6V1E1 and ATP6V1B1 and ATP6V1A and ATP6V1C1 or ATP6V1D and ATP6V1F and ATP6V1G2 and ATP6V1H and ATP6V1E1 and ATP6V1C2 and ATP6V1B1 and ATP6V1A or ATP6V1D and ATP6V1F and ATP6V1C1 and ATP6V1A and ATP6V1E2 and ATP6V1H and ATP6V1G1 and ATP6V1B2 or ATP6V1D and ATP6V1F and ATP6V1B1 and ATP6V1A and ATP6V1E2 and ATP6V1H and ATP6V1G1 and ATP6V1C1 or ATP6V1D and ATP6V1F and ATP6V1G2 and ATP6V1E2 and ATP6V1H and ATP6V1C1 and ATP6V1A and ATP6V1B2 or ATP6V1D and ATP6V1H and ATP6V1F and ATP6V1E1 and ATP6V1C2 and ATP6V1G2 and ATP6V1B1 and ATP6V1A or ATP6V1D and ATP6V1H and ATP6V1F and ATP6V1E2 and ATP6V1G3 and ATP6V1C1 and ATP6V1A and ATP6V1B2 or ATP6V1D and ATP6V1F and ATP6V1E1 and ATP6V1B1 and ATP6V1A and ATP6V1H and ATP6V1G3 and ATP6V1C1 or ATP6V1D and ATP6V1H and ATP6V1F and ATP6V1C1 and ATP6V1A and ATP6V1E2 and ATP6V1G1 and ATP6V1B2 or ATP6V1D and ATP6V1F and ATP6V1G2 and ATP6V1E1 and ATP6V1C1 and ATP6V1A and ATP6V1H and ATP6V1B2 or ATP6V1D and ATP6V1F and ATP6V1G1 and ATP6V1H and ATP6V1E1 and ATP6V1C1 and ATP6V1A and ATP6V1B2 or ATP6V1D and ATP6V1H and ATP6V1F and ATP6V1E1 and ATP6V1C1 and ATP6V1G2 and ATP6V1B1 and ATP6V1A or ATP6V1D and ATP6V1F and ATP6V1G3 and ATP6V1B1 and ATP6V1A and ATP6V1E2 and ATP6V1H and ATP6V1C1 or ATP6V1D and ATP6V1F and ATP6V1G3 and ATP6V1E1 and ATP6V1C2 and ATP6V1A and ATP6V1H and ATP6V1B2 or ATP6V1D and ATP6V1F and ATP6V1G2 and ATP6V1A and ATP6V1E2 and ATP6V1H and ATP6V1C1 and ATP6V1B2 or ATP6V1D and ATP6V1F and ATP6V1G2 and ATP6V1C2 and ATP6V1E2 and ATP6V1H and ATP6V1A and ATP6V1B2 or ATP6V1D and ATP6V1F and ATP6V1H and ATP6V1C1 and ATP6V1B1 and ATP6V1A and ATP6V1E2 and ATP6V1G1 or ATP6V1D and ATP6V1H and ATP6V1F and ATP6V1E1 and ATP6V1C2 and ATP6V1A and ATP6V1G3 and ATP6V1B2 or ATP6V1D and ATP6V1H and ATP6V1F and ATP6V1C2 and ATP6V1G2 and ATP6V1B1 and ATP6V1E2 and ATP6V1A or ATP6V1D and ATP6V1F and ATP6V1G2 and ATP6V1E1 and ATP6V1A and ATP6V1H and ATP6V1B2 and ATP6V1C1 or ATP6V1D and ATP6V1F and ATP6V1G2 and ATP6V1C2 and ATP6V1B1 and ATP6V1A and ATP6V1E2 and ATP6V1H or ATP6V1D and ATP6V1F and ATP6V1H and ATP6V1E1 and ATP6V1C2 and ATP6V1A and ATP6V1G1 and ATP6V1B2 or ATP6V1D and ATP6V1F and ATP6V1C2 and ATP6V1G2 and ATP6V1B1 and ATP6V1A and ATP6V1E2 and ATP6V1H or ATP6V1D and ATP6V1H and ATP6V1F and ATP6V1C2 and ATP6V1G2 and ATP6V1E2 and ATP6V1A and ATP6V1B2 or ATP6V1D and ATP6V1F and ATP6V1B1 and ATP6V1E2 and ATP6V1G3 and ATP6V1H and ATP6V1C1 and ATP6V1A or ATP6V1D and ATP6V1F and ATP6V1H and ATP6V1E1 and ATP6V1C2 and ATP6V1G2 and ATP6V1A and ATP6V1B2 or ATP6V1D and ATP6V1F and ATP6V1G2 and ATP6V1E1 and ATP6V1C2 and ATP6V1B1 and ATP6V1A and ATP6V1H or ATP6V1D and ATP6V1H and ATP6V1F and ATP6V1E1 and ATP6V1C1 and ATP6V1G2 and ATP6V1A and ATP6V1B2 or ATP6V1D and ATP6V1F and ATP6V1H and ATP6V1A and ATP6V1E2 and ATP6V1G1 and ATP6V1C1 and ATP6V1B2 or ATP6V1D and ATP6V1F and ATP6V1G2 and ATP6V1E2 and ATP6V1H and ATP6V1C1 and ATP6V1A and ATP6V1B2 or ATP6V1D and ATP6V1F and ATP6V1G2 and ATP6V1B1 and ATP6V1E2 and ATP6V1H and ATP6V1A and ATP6V1C1 or ATP6V1D and ATP6V1F and ATP6V1G2 and ATP6V1B1 and ATP6V1E2 and ATP6V1H and ATP6V1C1 and ATP6V1A or ATP6V1D and ATP6V1F and ATP6V1C1 and ATP6V1B1 and ATP6V1A and ATP6V1E2 and ATP6V1H and ATP6V1G3 or ATP6V1D and ATP6V1F and ATP6V1G2 and ATP6V1E1 and ATP6V1C2 and ATP6V1A and ATP6V1H and ATP6V1B2 or ATP6V1D and ATP6V1F and ATP6V1H and ATP6V1C1 and ATP6V1A and ATP6V1E2 and ATP6V1G1 and ATP6V1B2 or ATP6V1D and ATP6V1F and ATP6V1G3 and ATP6V1C2 and ATP6V1E2 and ATP6V1H and ATP6V1A and ATP6V1B2 or ATP6V1D and ATP6V1F and ATP6V1C1 and ATP6V1B1 and ATP6V1A and ATP6V1E2 and ATP6V1H and ATP6V1G1 or ATP6V1D and ATP6V1F and ATP6V1E1 and ATP6V1C1 and ATP6V1B1 and ATP6V1A and ATP6V1H and ATP6V1G1 or ATP6V1D and ATP6V1H and ATP6V1F and ATP6V1G2 and ATP6V1E1 and ATP6V1C2 and ATP6V1B1 and ATP6V1A or ATP6V1D and ATP6V1F and ATP6V1C2 and ATP6V1B1 and ATP6V1A and ATP6V1E2 and ATP6V1H and ATP6V1G1 or ATP6V1D and ATP6V1F and ATP6V1G3 and ATP6V1E1 and ATP6V1C2 and ATP6V1B1 and ATP6V1A and ATP6V1H or ATP6V1D and ATP6V1F and ATP6V1G2 and ATP6V1B1 and ATP6V1E1 and ATP6V1A and ATP6V1H and ATP6V1C1 or ATP6V1D and ATP6V1H and ATP6V1F and ATP6V1E1 and ATP6V1G2 and ATP6V1A and ATP6V1C1 and ATP6V1B2 or ATP6V1D and ATP6V1H and ATP6V1F and ATP6V1B1 and ATP6V1E2 and ATP6V1G3 and ATP6V1A and ATP6V1C1 or ATP6V1D and ATP6V1F and ATP6V1G2 and ATP6V1A and ATP6V1E2 and ATP6V1H and ATP6V1C1 and ATP6V1B2 or ATP6V1D and ATP6V1H and ATP6V1F and ATP6V1C2 and ATP6V1B1 and ATP6V1E2 and ATP6V1G3 and ATP6V1A or ATP6V1D and ATP6V1H and ATP6V1F and ATP6V1G3 and ATP6V1B1 and ATP6V1E2 and ATP6V1A and ATP6V1C1 or ATP6V1D and ATP6V1F and ATP6V1A and ATP6V1E2 and ATP6V1H and ATP6V1G3 and ATP6V1C1 and ATP6V1B2 or ATP6V1D and ATP6V1F and ATP6V1G2 and ATP6V1C1 and ATP6V1B1 and ATP6V1A and ATP6V1E2 and ATP6V1H or ATP6V1D and ATP6V1H and ATP6V1F and ATP6V1E1 and ATP6V1C2 and ATP6V1B1 and ATP6V1A and ATP6V1G3 or ATP6V1D and ATP6V1H and ATP6V1F and ATP6V1E1 and ATP6V1B1 and ATP6V1A and ATP6V1G1 and ATP6V1C1 or ATP6V1D and ATP6V1H and ATP6V1F and ATP6V1E1 and ATP6V1A and ATP6V1G3 and ATP6V1C1 and ATP6V1B2 or ATP6V1D and ATP6V1F and ATP6V1H and ATP6V1E1 and ATP6V1C2 and ATP6V1B1 and ATP6V1A and ATP6V1G1 or ATP6V1D and ATP6V1F and ATP6V1B1 and ATP6V1A and ATP6V1E2 and ATP6V1H and ATP6V1G3 and ATP6V1C1 or ATP6V1D and ATP6V1F and ATP6V1C2 and ATP6V1B1 and ATP6V1A and ATP6V1E2 and ATP6V1H and ATP6V1G3 or ATP6V1D and ATP6V1H and ATP6V1F and ATP6V1G3 and ATP6V1E1 and ATP6V1C1 and ATP6V1B1 and ATP6V1A or ATP6V1D and ATP6V1F and ATP6V1G2 and ATP6V1B1 and ATP6V1E1 and ATP6V1C1 and ATP6V1A and ATP6V1H or ATP6V1D and ATP6V1H and ATP6V1F and ATP6V1G2 and ATP6V1E1 and ATP6V1C2 and ATP6V1A and ATP6V1B2 or ATP6V1D and ATP6V1F and ATP6V1B1 and ATP6V1G3 and ATP6V1H and ATP6V1E1 and ATP6V1C1 and ATP6V1A)

6. Chondroitin Sulfate A Transport, Extracellular to Lysosome (CSPG_Atly)
   Chondroitin Sulfate A (GalNac4S-Glca) Proteoglycan [extracellular space] → Chondroitin Sulfate A (GalNac4S-Glca) Proteoglycan [lysosome]

7. Chondroitin Sulfate B Transport, Extracellular to Lysosome (CSPG_Btly)
   Chondroitin Sulfate B / Dermatan Sulfate (Idoa2S-GalNac4S) Proteoglycan [extracellular space] → Chondroitin Sulfate B / Dermatan Sulfate (Idoa2S-GalNac4S) Proteoglycan [lysosome]

8. L-Fucose Efflux from Lysosome (FUCtly)
   L-Fucose [lysosome] → L-Fucose [cytosol]

9. Transport of Galactosyl Glucosyl Ceramide (GALGLUSIDEtl)
   Galactosyl Glucosyl Ceramide [cytosol] ⇌ Galactosyl Glucosyl Ceramide [lysosome]

10. Galactocerebroside Intracellular Transport (GALSIDEtl)
   D-Galactosyl-N-Acylsphingosine [cytosol] ⇌ D-Galactosyl-N-Acylsphingosine [lysosome]

11. Galactose Efflux from Lysosome (GALtly)
   D-Galactose [lysosome] → D-Galactose [cytosol]

12. Glucose Efflux from Lysosome (GLCtly)
   D-Glucose [lysosome] → D-Glucose [cytosol]

13. Transport of Glucuronate  into Lysososme (GLCURtly)
   H+ [cytosol] + D-Glucuronate [cytosol] ⇌ H+ [lysosome] + D-Glucuronate [lysosome]
   Genes: SLC17A5

14. Glutamate Transport, Lysosomal (GLUt7l)
   L-Glutamate [lysosome] → L-Glutamate [cytosol]

15. Transport of Glycine   via Proton Symport, Reversible, Lysosomal (GLYt2rL)
   H+ [lysosome] + Glycine [lysosome] ⇌ H+ [cytosol] + Glycine [cytosol]
   Genes: SLC36A1

16. H2O Transport, Lysosomal (H2Otly)
   H2O [cytosol] ⇌ H2O [lysosome]

17. Hyaluronan Transport, Extracellular to Lysosome (HAtly), EC 3.2.1.35
   Hyaluronan [extracellular space] → Hyaluronan [lysosome]

18. Heparan Sulfate Transport, Extracellular to Lysosome (HSPGtly)
   Heparan Sulfate Proteoglycan [extracellular space] → Heparan Sulfate Proteoglycan [lysosome]

19. Transport of Iduronate, Lysososmal (IDOURtly)
   H+ [cytosol] + L-Iduronate [cytosol] ⇌ H+ [lysosome] + L-Iduronate [lysosome]
   Genes: SLC17A5

20. Keratan Sulfate I Transport, Extracellular to Lysosome (KSItly)
   Keratan Sulfate I [extracellular space] → Keratan Sulfate I [lysosome]

21. Mannose Efflux from Lysosome (MANtly)
   D-Mannose [lysosome] → D-Mannose [cytosol]

22. Transport of L-Proline   via Proton Symport, Reversible, Lysosomal (PROt2rL)
   H+ [lysosome] + L-Proline [lysosome] ⇌ H+ [cytosol] + L-Proline [cytosol]
   Genes: SLC36A1

23. Transport of Pa6, Lysosomal (S2L2FN2M2MASNtly)
   Pa6 [extracellular space] → Pa6 [lysosome]

24. Sulfate Transport, Lysosomal (SO4tl)
   Sulfate [lysosome] ⇌ Sulfate [cytosol]

25. Sphingosine Intracellular Transport (SPHINGStl)
   Sphingosine [cytosol] ⇌ Sphingosine [lysosome]

26. Thymidine Faciliated Transport from Lysosome (THYMDtl)
   Thymidine [lysosome] ⇌ Thymidine [cytosol]
   Genes: SLC29A3

27. Xylose Efflux from Lysosome (XYLtly)
   Aldehydo-D-Xylose [lysosome] → Aldehydo-D-Xylose [cytosol]

28. Vesicular Transport (r0825)
   L-Isoleucine [lysosome] → L-Isoleucine [cytosol]

29. Vesicular Transport (r0925)
   L-Threonine [lysosome] → L-Threonine [cytosol]

30. Transport Reaction (r0932)
   Arachidonate [lysosome] ⇌ Arachidonate [cytosol]

31. Transport Reaction (r0937)
   Hexadecanoate (N-C16:0) [lysosome] ⇌ Hexadecanoate (N-C16:0) [cytosol]

32. Vesicular Transport (r0987)
   Linoleate [lysosome] ⇌ Linoleate [cytosol]

33. Vesicular Transport (r1052)
   Cholesterol [lysosome] → Cholesterol [cytosol]

34. Major Facilitator (Mfs) Tcdb:2.A.18.6.7 (r1059)
   L-Arginine [lysosome] → L-Arginine [cytosol]
   Genes: SLC38A4

35. Vesicular Transport (r1061)
   L-Asparagine [lysosome] → L-Asparagine [cytosol]

36. Vesicular Transport (r1062)
   L-Aspartate [lysosome] → L-Aspartate [cytosol]

37. Vesicular Transport (r1063)
   L-Cysteine [lysosome] → L-Cysteine [cytosol]

38. Postulated Transport Reaction (r1064)
   L-Glutamine [lysosome] → L-Glutamine [cytosol]

39. Vesicular Transport (r1068)
   L-Leucine [lysosome] → L-Leucine [cytosol]

40. Transport Reaction (r1071)
   L-Lysine [lysosome] → L-Lysine [cytosol]

41. Transport Reaction (r1073)
   L-Methionine [lysosome] → L-Methionine [cytosol]

42. Vesicular Transport (r1074)
   L-Phenylalanine [lysosome] → L-Phenylalanine [cytosol]

43. Postulated Transport Reaction (r1076)
   L-Serine [lysosome] → L-Serine [cytosol]

44. Vesicular Transport (r1077)
   L-Tryptophan [lysosome] → L-Tryptophan [cytosol]

45. Vesicular Transport (r1080)
   L-Tyrosine [lysosome] → L-Tyrosine [cytosol]

46. Vesicular Transport (r1140)
   L-Valine [lysosome] → L-Valine [cytosol]

47. Facilitated Diffusion (r1150)
   Orthophosphate [lysosome] → Orthophosphate [cytosol]

48. Vesicular Transport (r1298)
   Gamma-Linolenate [lysosome] → Gamma-Linolenate [endoplasmic reticulum]

49. Vesicular Transport (r1302)
   Octadecenoate (N-C18:1) [lysosome] ⇌ Octadecenoate (N-C18:1) [cytosol]

50. Vesicular Transport (r1364)
   Alpha-Linolenate [lysosome] → Alpha-Linolenate [endoplasmic reticulum]

51. Vesicular Transport (r1367)
   Dihomo-Gamma-Linolenate [lysosome] → Dihomo-Gamma-Linolenate [endoplasmic reticulum]

52. Transport of L-Histidine by Hpt3 Or Hpt4 Peptide Transporters (HIShPTtc)
   H+ [lysosome] + L-Histidine [lysosome] → H+ [cytosol] + L-Histidine [cytosol]
   Genes: SLC15A3 or SLC15A4

53. Intracellular Transport of 1-Gamma-Linolenoyl-Cholesterol, Cholesterol-Ester (18:3, Delta 6, 9, 12) (XOLEST183tl)
   1-Gamma-Linolenoyl-Cholesterol, Cholesterol-Ester (18:3, Delta 6, 9, 12) [cytosol] ⇌ 1-Gamma-Linolenoyl-Cholesterol, Cholesterol-Ester (18:3, Delta 6, 9, 12) [lysosome]

54. Intracellular Transport of 1-Linoleoyl-Cholesterol, Cholesterol-Ester (18:2, Delta 9, 12) (XOLEST182tl)
   1-Linoleoyl-Cholesterol, Cholesterol-Ester (18:2, Delta 9, 12) [cytosol] ⇌ 1-Linoleoyl-Cholesterol, Cholesterol-Ester (18:2, Delta 9, 12) [lysosome]

55. Intracellular Transport of 1-Vaccenoyl-Cholesterol, Cholesterol-Ester (18:1, Delta 11) (XOLEST181tl)
   1-Vaccenoyl-Cholesterol, Cholesterol-Ester (18:1, Delta 11) [cytosol] ⇌ 1-Vaccenoyl-Cholesterol, Cholesterol-Ester (18:1, Delta 11) [lysosome]

56. Intracellular Transport of Vaccenic Acid (VACCtl)
   Vaccenic Acid [lysosome] ⇌ Vaccenic Acid [cytosol]

57. Intracellular Transport of 1-Timnodnoyl-Cholesterol, Cholesterol-Ester (20:5, Delta 5, 8, 11, 14, 17) (XOLEST205tl)
   1-Timnodnoyl-Cholesterol, Cholesterol-Ester (20:5, Delta 5,8,11,14,17) [cytosol] ⇌ 1-Timnodnoyl-Cholesterol, Cholesterol-Ester (20:5, Delta 5,8,11,14,17) [lysosome]

58. Intracellular Transport of Timnodonic Acid (TMNDNCtl)
   Timnodonic Acid C20:5, N-3 [lysosome] ⇌ Timnodonic Acid C20:5, N-3 [cytosol]

59. Intracellular Transport of Cholesteryl Arachidonate, Cholesterol-Ester (20:4, Delta 5, 8, 11, 14) (XOLEST204tl)
   Cholesteryl Arachidonate, Cholesterol-Ester (20:4, Delta 5,8,11,14) [cytosol] ⇌ Cholesteryl Arachidonate, Cholesterol-Ester (20:4, Delta 5,8,11,14) [lysosome]

60. Intracellular Transport of Cholesteryl Docosahexanoate, Cholesterol-Ester (22:6, Delta 4, 7, 10, 13, 16, 19) (XOLEST226tl)
   Cholesteryl Docosahexanoate, Cholesterol-Ester (22:6, Delta 4,7,10,13,16,19) [cytosol] ⇌ Cholesteryl Docosahexanoate, Cholesterol-Ester (22:6, Delta 4,7,10,13,16,19) [lysosome]

61. Intracellular Transport of Cervonic Acid, C22:6 N-3 (CRVNCtl)
   Cervonic Acid, C22:6 N-3 [lysosome] ⇌ Cervonic Acid, C22:6 N-3 [cytosol]

62. Trihexosyl Ceramide Transport, Lysosomal (THCRMtl)
   Trihexosyl Ceramide [cytosol] → Trihexosyl Ceramide [lysosome]

63. 3'-Phosphoadenylyl Sufate Lysosome Transport (PAPStl)
   3'-Phosphoadenylyl Sulfate [cytosol] ⇌ 3'-Phosphoadenylyl Sulfate [lysosome]

64. Adenosine 3', 5'-Bisphosphate Lysosome Transport (PAPtl)
   Adenosine 3,5-Bismonophosphate [lysosome] → Adenosine 3,5-Bismonophosphate [cytosol]

65. HMR 0769 (HMR_0769)
   D-Glucosyl-N-Acylsphingosine [cytosol] ⇌ D-Glucosyl-N-Acylsphingosine [lysosome]

66. HMR_5226
   Gm2A [cytosol] → Gm2A [lysosome]

67. HMR_5248
   Triacylglycerol-Ld-Pool [lysosome] → Triacylglycerol-Ld-Pool [endoplasmic reticulum]

68. HMR 5249 (HMR_5249)
   Sphingomyelin [lysosome] → Sphingomyelin [endoplasmic reticulum]

69. HMR_5250
   1-Phosphatidyl-1D-Myo-Inositol [lysosome] → 1-Phosphatidyl-1D-Myo-Inositol [endoplasmic reticulum]

70. HMR_5251
   Phosphatidylcholine [lysosome] → Phosphatidylcholine [endoplasmic reticulum]

71. HMR_5252
   Phosphatidylethanolamine [lysosome] → Phosphatidylethanolamine [endoplasmic reticulum]

72. HMR_5253
   Phosphatidylserine [lysosome] → Phosphatidylserine [endoplasmic reticulum]

73. HMR_5255
   1-Acyl-Sn-Glycero-3-Phosphocholine [lysosome] → 1-Acyl-Sn-Glycero-3-Phosphocholine [endoplasmic reticulum]

74. HMR 7198 (HMR_7198)
   Protein-Linked Serine Residue (Glycosaminoglycan Attachment Site) [lysosome] ⇌ Protein-Linked Serine Residue (Glycosaminoglycan Attachment Site) [endoplasmic reticulum]

75. HMR_7283
   Protein Asparagine [cytosol] ⇌ Protein Asparagine [lysosome]

76. HMR 7724 (HMR_7724)
   Deoxythymidine-5'-Phosphate [cytosol] ⇌ Deoxythymidine-5'-Phosphate [lysosome]

77. HMR 8588 (HMR_8588)
   Maltose [cytosol] ⇌ Maltose [lysosome]

78. HMR_9672
   Fatty-Acid-Ld-Tg1-Pool [lysosome] → Fatty-Acid-Ld-Tg1-Pool [cytosol]

79. HMR_9738
   10Z-Heptadecenoic Acid [lysosome] → 10Z-Heptadecenoic Acid [cytosol]

80. HMR_9739
   11Z,14Z-Eicosadienoic Acid [lysosome] → 11Z,14Z-Eicosadienoic Acid [cytosol]

81. HMR_9740
   11Z,14Z,17Z-Eicosatrienoic Acid [lysosome] → 11Z,14Z,17Z-Eicosatrienoic Acid [cytosol]

82. HMR_9741
   13Z-Eicosenoic Acid [lysosome] → 13Z-Eicosenoic Acid [cytosol]

83. HMR_9742
   13Z-Octadecenoic Acid [lysosome] → 13Z-Octadecenoic Acid [cytosol]

84. HMR_9743
   13Z,16Z-Docosadienoic Acid [lysosome] → 13Z,16Z-Docosadienoic Acid [cytosol]

85. HMR_9744
   (4Z,7Z,10Z,13Z,16Z)-Docosa-4,7,10,13,16-Pentaenoic Acid [lysosome] → (4Z,7Z,10Z,13Z,16Z)-Docosa-4,7,10,13,16-Pentaenoic Acid [cytosol]

86. HMR_9745
   Linoelaidic Acid (All Trans C18:2) [lysosome] → Linoelaidic Acid (All Trans C18:2) [cytosol]

87. HMR_9746
   6Z,9Z,12Z,15Z,18Z-Tetracosapentaenoic Acid [lysosome] → 6Z,9Z,12Z,15Z,18Z-Tetracosapentaenoic Acid [cytosol]

88. HMR_9747
   6Z,9Z,12Z,15Z,18Z,21Z-Tetracosahexaenoic Acid [lysosome] → 6Z,9Z,12Z,15Z,18Z,21Z-Tetracosahexaenoic Acid [cytosol]

89. HMR_9748
   7Z-Octadecenoic Acid [lysosome] → 7Z-Octadecenoic Acid [cytosol]

90. HMR_9749
   7Z-Tetradecenoic Acid [lysosome] → 7Z-Tetradecenoic Acid [cytosol]

91. HMR_9750
   9E-Tetradecenoic Acid (N-C14:1) [lysosome] → 9E-Tetradecenoic Acid (N-C14:1) [cytosol]

92. HMR_9751
   9Z,12Z,15Z,18Z-Tetracosatetraenoic Acid [lysosome] → 9Z,12Z,15Z,18Z-Tetracosatetraenoic Acid [cytosol]

93. HMR_9752
   9Z,12Z,15Z,18Z,21Z-Tetracosapentaenoic Acid [lysosome] → 9Z,12Z,15Z,18Z,21Z-Tetracosapentaenoic Acid [cytosol]

94. HMR_9753
   10Z,13Z,16Z,19Z-Docosatetraenoic Acid [lysosome] → 10Z,13Z,16Z,19Z-Docosatetraenoic Acid [cytosol]

95. HMR_9754
   10Z,13Z,16Z-Docosatriynoic Acid [lysosome] → 10Z,13Z,16Z-Docosatriynoic Acid [cytosol]

96. HMR_9755
   12Z,15Z,18Z,21Z-Tetracosatetraenoic Acid [lysosome] → 12Z,15Z,18Z,21Z-Tetracosatetraenoic Acid [cytosol]

97. HMR_9756
   13Z,16Z,19Z-Docosatrienoic Acid [lysosome] → 13Z,16Z,19Z-Docosatrienoic Acid [cytosol]

98. HMR_9757
   7Z-Hexadecenoic Acid [lysosome] → 7Z-Hexadecenoic Acid [cytosol]

99. HMR_9758
   8Z,11Z-Eicosadienoic Acid [lysosome] → 8Z,11Z-Eicosadienoic Acid [cytosol]

100. HMR_9759
   9Z-Eicosenoic Acid [lysosome] → 9Z-Eicosenoic Acid [cytosol]

101. HMR_9760
   9Z-Heptadecenoic Acid [lysosome] → 9Z-Heptadecenoic Acid [cytosol]

102. HMR_9761
   Adrenic Acid [lysosome] → Adrenic Acid [cytosol]

103. HMR_9763
   Docosanoic Acid [lysosome] → Docosanoic Acid [cytosol]

104. HMR_9764
   Cerotic Acid [lysosome] → Cerotic Acid [cytosol]

105. HMR_9765
   11Z-Docosenoic Acid [lysosome] → 11Z-Docosenoic Acid [cytosol]

106. HMR_9766
   13-Docosenoate [lysosome] → 13-Docosenoate [cytosol]

107. HMR_9767
   11-Cis-Eicosenoate [lysosome] → 11-Cis-Eicosenoate [cytosol]

108. HMR_9771
   Docosapentaenoic Acid [lysosome] → Docosapentaenoic Acid [cytosol]

109. HMR_9772
   Arachidic Acid [lysosome] → Arachidic Acid [cytosol]

110. HMR_9773
   (9E)-Octadecenoic Acid [lysosome] → (9E)-Octadecenoic Acid [cytosol]

111. HMR_9776
   Heneicosanoic Acid [lysosome] → Heneicosanoic Acid [cytosol]

112. HMR_9777
   Dodecanoic Acid [lysosome] → Dodecanoic Acid [cytosol]

113. HMR_9778
   Lignocerate [lysosome] → Lignocerate [cytosol]

114. HMR_9781
   Margaric Acid [lysosome] → Margaric Acid [cytosol]

115. HMR_9782
   5Z,8Z,11Z-Eicosatrienoic Acid [lysosome] → 5Z,8Z,11Z-Eicosatrienoic Acid [cytosol]

116. HMR_9783
   Tetradecanoic Acid [lysosome] → Tetradecanoic Acid [cytosol]

117. HMR_9784
   Nervonic Acid [lysosome] → Nervonic Acid [cytosol]

118. HMR_9785
   Nonadecanoic Acid [lysosome] → Nonadecanoic Acid [cytosol]

119. HMR_9787
   Omega-3-Arachidonic Acid [lysosome] → Omega-3-Arachidonic Acid [cytosol]

120. HMR_9790
   Pentadecanoic Acid [lysosome] → Pentadecanoic Acid [cytosol]

121. HMR_9791
   5Z-Tetradecenoic Acid [lysosome] → 5Z-Tetradecenoic Acid [cytosol]

122. HMR_9792
   Octadecanoate (N-C18:0) [lysosome] → Octadecanoate (N-C18:0) [cytosol]

123. HMR_9794
   Tricosanoic Acid [lysosome] → Tricosanoic Acid [cytosol]

124. HMR_9795
   Tridecanoic Acid [lysosome] → Tridecanoic Acid [cytosol]

125. HMR_9796
   17Z-Hexacosenoic Acid [lysosome] → 17Z-Hexacosenoic Acid [cytosol]

Genes: SLC17A5, SLC36A1, ATP6V0A4, ATP6V0B, ATP6V0C, ATP6V0E1, ATP6V0D2, ATP6V0D1, ATP6V0A1, TCIRG1, ATP6V0A2, ATP6V1D, ATP6V1F, ATP6V1E1, ATP6V1C2, ATP6V1A, ATP6V1H, ATP6V1G1, ATP6V1B2, ATP6V1G3, ATP6V1B1, ATP6V1E2, ATP6V1G2, ATP6V1C1, SLC29A3, SLC38A4, SLC15A3, SLC15A4